iMOLT4 (opencobra/cobratoolbox): Nucleotides
Organism: Homo sapiens
134 reactions and 95 genes.

1. Adenosine deaminase, extracellular (ADAe), EC 3.5.4.4
   H+ + H2O + Adenosine → Inosine + Ammonium  (extracellular space)
   Genes: ADA

2. Adenylate kinase (ADK1), EC 2.7.4.3
   ATP(4-) + AMP ⇌ 2 ADP  (cytosol)
   Genes: (AK7) or (AK1) or (AK5) or (AK5)

3. Adenylate kinase  mitochondrial (ADK1m), EC 2.7.4.3
   ATP(4-) + AMP ⇌ 2 ADP  (mitochondrion)
   Genes: (AK4) or (AK4) or (AK2) or (AK2) or (AK2) or (AK4)

4. Adentylate kinase (GTP) (ADK3), EC 2.7.4.10, 2.7.4.4
   AMP + GTP ⇌ ADP + GDP  (cytosol)
   Genes: (AK5) or (AK5)

5. Adentylate kinase  GTP (ADK3m), EC 2.7.4.10, 2.7.4.4
   AMP + GTP ⇌ ADP + GDP  (mitochondrion)
   Genes: AK3

6. Adenylate cyclase (ADNCYC), EC 4.6.1.1
   ATP(4-) → Diphosphate + cAMP  (cytosol)
   Genes: (ADCY6) or (ADCY10) or (ADCY3) or (ADCY6) or (ADCY8) or (ADCY2) or (ADCY7) or (ADCY1) or (ADCY4) or (ADCY9) or (ADCY5)

7. 3',5'-cyclic-nucleotide phosphodiesterase (PDE1), EC 3.1.4.17, 3.1.4.53
   H2O + cAMP → H+ + AMP  (cytosol)
   Genes: (PDE3A) or (PDE4B) or (PDE8A) or (PDE1B) or (PDE7A) or (PDE4C) or (PDE7A) or (PDE1C) or (PDE4D) or (PDE1A) or (PDE3B) or (PDE8A) or (PDE10A) or (PDE8A) or (PDE3B) or (PDE4A) or (PDE2A) or (PDE1A) or (PDE8A) or (PDE8A) or (PDE7B) or (PDE11A) or (PDE8B)

8. Adenosine kinase, mitochondria (ADNK1m), EC 2.7.1.20, 2.7.1.74
   ATP(4-) + Adenosine → H+ + ADP + AMP  (mitochondrion)

9. ADPribose diphosphatase (ADPRDP), EC 3.6.1.13
   H2O + ADPribose → 2 H+ + AMP + alpha-D-Ribose 5-phosphate  (cytosol)
   Genes: NUDT5

10. Adenosine monophosphate deaminase (AMPDA), EC 3.5.4.17, 3.5.4.6
   H2O + H+ + AMP → Ammonium + IMP  (cytosol)
   Genes: (AMPD2) or (AMPD1) or (AMPD2) or (AMPD3) or (AMPD2)

11. Adenylosuccinate synthase (ADSS), EC 6.3.4.4
   L-aspartate(1-) + GTP + IMP → 2 H+ + phosphate + GDP + N6-(1,2-Dicarboxyethyl)-AMP  (cytosol)
   Genes: (ADSS2) or (ADSS1) or (ADSS1)

12. ADSL1
   N6-(1,2-Dicarboxyethyl)-AMP → AMP + Fumarate  (cytosol)
   Genes: (ADSL) or (ADSL)

13. IMP dehydrogenase (IMPD), EC 1.1.1.205
   H2O + NAD+ + IMP → H+ + NADH + Xanthosine 5'-phosphate  (cytosol)
   Genes: (IMPDH1) or (IMPDH2) or (IMPDH1)

14. GMP synthase (GMPS2), EC 6.3.5.2
   H2O + ATP(4-) + L-glutamine + Xanthosine 5'-phosphate → 2 H+ + L-glutamate(1-) + AMP + Diphosphate + GMP  (cytosol)
   Genes: GMPS

15. Guanylate kinase (GMP:ATP) (GK1), EC 2.7.4.8
   ATP(4-) + GMP ⇌ ADP + GDP  (cytosol)
   Genes: GUK1

16. GMP reductase (GMPR), EC 1.7.1.7
   2 H+ + NADPH + GMP → Ammonium + NADP+ + IMP  (cytosol)
   Genes: (GMPR) or (GMPR2) or (GMPR2) or (GMPR2)

17. 5'-nucleotidase (GMP) (NTD9), EC 3.1.3.5
   H2O + GMP → phosphate + Guanosine  (cytosol)
   Genes: NT5C2

18. 3',5'-bisphosphate nucleotidase (BPNT), EC 3.1.3.7, 3.1.3.97
   H2O + Adenosine 3',5'-bisphosphate → phosphate + AMP  (cytosol)
   Genes: BPNT1

19. ATP:cytidine 5'-phosphotransferase (CYTDK1), EC 2.7.1.213, 2.7.1.48
   ATP(4-) + Cytidine → H+ + ADP + CMP  (cytosol)
   Genes: (UCK2) or (UCK1)

20. Cytidine kinase (ATP), mitochondrial (CYTDK2m), EC 2.7.1.213, 2.7.1.48
   ATP(4-) + Cytidine → H+ + ADP + CMP  (mitochondrion)

21. Cytidine deaminase, nuclear (CYTDn), EC 3.5.4.5
   H2O + Cytidine + H+ → Ammonium + Uridine  (nucleus)
   Genes: AICDA

22. Cytidylate kinase (CMP) (CYTK1), EC 2.7.4.14, 2.7.4.25
   ATP(4-) + CMP ⇌ ADP + CDP  (cytosol)
   Genes: CMPK1

23. Cytidylate kinase (CMP,dGTP) (CYTK10)
   CMP + dGTP ⇌ CDP + dGDP  (cytosol)
   Genes: CMPK1

24. Cytidylate kinase (CMP)(GTP) (CYTK3)
   GTP + CMP ⇌ GDP + CDP  (cytosol)
   Genes: (AK5) or (AK5)

25. CYTK5
   CTP + dCMP ⇌ CDP + dCDP  (cytosol)
   Genes: CMPK1

26. CYTK6
   CMP + CTP ⇌ 2 CDP  (cytosol)
   Genes: CMPK1

27. Cytidylate kinase (CMP,UTP) (CYTK7)
   CMP + UTP ⇌ UDP + CDP  (cytosol)
   Genes: CMPK1

28. Cytidylate kinase (CMP,dATP) (CYTK8)
   dATP + CMP ⇌ dADP + CDP  (cytosol)
   Genes: CMPK1

29. Cytidylate kinase (CMP,dCTP) (CYTK9)
   CMP + dCTP ⇌ CDP + dCDP  (cytosol)
   Genes: CMPK1

30. Nucleoside-diphosphate kinase (ATP:CDP) (NDPK3), EC 2.7.4.6
   ATP(4-) + CDP ⇌ ADP + CTP  (cytosol)
   Genes: (NME3) or (NME7) or (NME2 and NME1) or (NME7) or (NME6) or (NME2 and NME1)

31. UMP kinase (CTP) (UMPK2)
   CTP + UMP ⇌ UDP + CDP  (cytosol)
   Genes: CMPK1

32. Ribonucleoside-diphosphate reductase (CDP) (RNDR3), EC 1.17.4.1
   CDP + Reduced thioredoxin → H2O + dCDP + Oxidized thioredoxin  (cytosol)
   Genes: RRM1 and RRM2

33. Cytidylate kinase (dCMP,dGTP) (CYTK11)
   dGTP + dCMP ⇌ dGDP + dCDP  (cytosol)
   Genes: CMPK1

34. Cytidylate kinase (dCMP,dCTP) (CYTK12)
   dCMP + dCTP ⇌ 2 dCDP  (cytosol)
   Genes: CMPK1

35. Cytidylate kinase (dCMP,dATP) (CYTK13)
   dATP + dCMP ⇌ dADP + dCDP  (cytosol)
   Genes: CMPK1

36. Adenylate kinase (d form) (ADKd)
   dAMP + dATP ⇌ 2 dADP  (cytosol)
   Genes: (AK5) or (AK5)

37. Nucleoside-diphosphate kinase (ATP:dADP) (NDPK8), EC 2.7.4.6
   ATP(4-) + dADP ⇌ ADP + dATP  (cytosol)
   Genes: (NME3) or (NME2 and NME1) or (NME6) or (NME7) or (NME7) or (NME2 and NME1)

38. UMP kinase (dATP) (UMPK5)
   dATP + UMP ⇌ UDP + dADP  (cytosol)
   Genes: CMPK1

39. Cytidylate kinase (dCMP,UTP) (CYTK14)
   UTP + dCMP ⇌ UDP + dCDP  (cytosol)
   Genes: CMPK1

40. Cytidylate kinase (dCMP) (CYTK2), EC 2.7.4.13, 2.7.4.14, 2.7.4.25
   ATP(4-) + dCMP ⇌ ADP + dCDP  (cytosol)
   Genes: CMPK1

41. Cytidylate kinase (dCMP)(GTP) (CYTK4)
   GTP + dCMP ⇌ GDP + dCDP  (cytosol)
   Genes: (AK5) or (AK5)

42. Nucleoside-diphosphatase (dCDP) (NDP6), EC 3.6.1.12, 3.6.1.6
   H2O + dCDP → H+ + phosphate + dCMP  (cytosol)

43. Nucleoside-diphosphate kinase (ATP:dCDP) (NDPK7), EC 2.7.4.6
   ATP(4-) + dCDP ⇌ ADP + dCTP  (cytosol)
   Genes: (NME3) or (NME2 and NME1) or (NME6) or (NME7) or (NME7) or (NME2 and NME1)

44. UMP kinase (dCTP) (UMPK6)
   dCTP + UMP ⇌ UDP + dCDP  (cytosol)
   Genes: CMPK1

45. Deoxyguanylate kinase (dGMP:ATP) (DGK1), EC 2.7.4.12, 2.7.4.13, 2.7.4.8
   ATP(4-) + dGMP ⇌ ADP + dGDP  (cytosol)
   Genes: GUK1

46. Nucleoside-diphosphate kinase (ATP:dGDP) (NDPK5), EC 2.7.4.6
   ATP(4-) + dGDP ⇌ ADP + dGTP  (cytosol)
   Genes: (NME3) or (NME2 and NME1) or (NME6) or (NME7) or (NME7) or (NME2 and NME1)

47. UMP kinase (dGTP) (UMPK7)
   dGTP + UMP ⇌ UDP + dGDP  (cytosol)
   Genes: CMPK1

48. Thioredoxin reductase (NADPH) (TRDR), EC 1.6.4.5, 1.8.1.9
   H+ + NADPH + Oxidized thioredoxin → NADP+ + Reduced thioredoxin  (cytosol)
   Genes: (TXNRD1) or (TXNRD1) or (TXNRD1) or (TXNRD1)

49. Ribonucleoside-diphosphate reductase (ADP) (RNDR1), EC 1.17.4.1
   ADP + Reduced thioredoxin → H2O + dADP + Oxidized thioredoxin  (cytosol)
   Genes: RRM1 and RRM2

50. Ribonucleoside-diphosphate reductase (GDP) (RNDR2), EC 1.17.4.1
   GDP + Reduced thioredoxin → H2O + dGDP + Oxidized thioredoxin  (cytosol)
   Genes: RRM1 and RRM2

51. Ribonucleoside-diphosphate reductase (UDP) (RNDR4), EC 1.17.4.1
   UDP + Reduced thioredoxin → H2O + dUDP + Oxidized thioredoxin  (cytosol)
   Genes: RRM1 and RRM2

52. Nucleoside-diphosphatase (dUDP) (NDP8), EC 3.6.1.23
   H2O + dUDP → H+ + phosphate + dUMP  (cytosol)
   Genes: DTYMK

53. Thymidylate synthase (TMDS), EC 2.1.1.45
   dUMP + 5,10-Methylenetetrahydrofolate → 7,8-Dihydrofolate + dTMP  (cytosol)
   Genes: TYMS

54. DTMP kinase (DTMPK), EC 2.7.4.12, 2.7.4.13, 2.7.4.9
   ATP(4-) + dTMP ⇌ ADP + dTDP  (cytosol)
   Genes: DTYMK

55. Nucleoside-diphosphate kinase (ATP:dTDP) (NDPK4), EC 2.7.4.6
   ATP(4-) + dTDP ⇌ ADP + dTTP  (cytosol)
   Genes: (NME3) or (NME2 and NME1) or (NME6) or (NME7) or (NME7) or (NME2 and NME1)

56. Nucleoside-diphosphate kinase (ATP:dUDP) (NDPK6), EC 2.7.4.6
   ATP(4-) + dUDP ⇌ ADP + dUTP  (cytosol)
   Genes: (NME3) or (NME2 and NME1) or (NME6) or (NME7) or (NME7) or (NME2 and NME1)

57. Cytidylate kinase (CMP),mitochondrial (CYTK1m), EC 2.7.4.14, 2.7.4.25
   ATP(4-) + CMP ⇌ ADP + CDP  (mitochondrion)

58. ATP:CDP phosphotransferase, mitochondria (NDPK3m), EC 2.7.4.6
   ATP(4-) + CDP ⇌ ADP + CTP  (mitochondrion)
   Genes: NME4

59. Cytidylate kinase (CMP),nuclear (CYTK1n), EC 2.7.4.14, 2.7.4.25
   ATP(4-) + CMP ⇌ CDP + ADP  (nucleus)
   Genes: CMPK1

60. Cytidylate kinase (CMP,dGTP),nuclear (CYTK10n)
   dGTP + CMP ⇌ CDP + dGDP  (nucleus)
   Genes: CMPK1

61. Cytidylate kinase (dCMP,CTP),nuclear (CYTK3n)
   CTP + dCMP ⇌ CDP + dCDP  (nucleus)
   Genes: CMPK1

62. Cytidylate kinase (CMP),nuclear (CYTK5n)
   CMP + GTP ⇌ CDP + GDP  (nucleus)
   Genes: CMPK1

63. Cytidylate kinase (CMP,CTP),nuclear (CYTK6n)
   CTP + CMP ⇌ 2 CDP  (nucleus)
   Genes: CMPK1

64. Cytidylate kinase (CMP,UTP),nuclear (CYTK7n)
   CMP + UTP ⇌ CDP + UDP  (nucleus)
   Genes: CMPK1

65. Cytidylate kinase (CMP,dATP),nuclear (CYTK8n)
   CMP + dATP ⇌ CDP + dADP  (nucleus)
   Genes: CMPK1

66. Cytidylate kinase (CMP,dCTP),nuclear (CYTK9n)
   CMP + dCTP ⇌ CDP + dCDP  (nucleus)
   Genes: CMPK1

67. Nucleoside-diphosphate kinase (ATP:CDP),nuclear (NDPK3n), EC 2.7.4.6
   ATP(4-) + CDP ⇌ CTP + ADP  (nucleus)
   Genes: (NME2 and NME1) or (NME1 and NME2)

68. UMP kinase (CTP),nuclear (UMPK2n)
   CTP + UMP ⇌ CDP + UDP  (nucleus)
   Genes: CMPK1

69. Cytidylate kinase (dCMP,dGTP),nuclear (CYTK11n)
   dGTP + dCMP ⇌ dGDP + dCDP  (nucleus)
   Genes: CMPK1

70. Cytidylate kinase (dCMP,dCTP),nuclear (CYTK12n)
   dCMP + dCTP ⇌ 2 dCDP  (nucleus)
   Genes: CMPK1

71. Cytidylate kinase (dCMP,dATP),nuclear (CYTK13n)
   dCMP + dATP ⇌ dCDP + dADP  (nucleus)
   Genes: CMPK1

72. Nucleoside-diphosphate kinase (ATP:dADP), nuclear (NDPK8n), EC 2.7.4.6
   ATP(4-) + dADP ⇌ dATP + ADP  (nucleus)
   Genes: (NME2 and NME1) or (NME1 and NME2)

73. UMP kinase (dATP),nuclear (UMPK5n)
   dATP + UMP ⇌ dADP + UDP  (nucleus)
   Genes: CMPK1

74. Cytidylate kinase (dCMP,CTP),nuclear (CYTK14n)
   dCMP + UTP ⇌ dCDP + UDP  (nucleus)
   Genes: CMPK1

75. Cytidylate kinase (dCMP),nuclear (CYTK2n), EC 2.7.4.13, 2.7.4.14, 2.7.4.25
   ATP(4-) + dCMP ⇌ dCDP + ADP  (nucleus)
   Genes: CMPK1

76. Cytidylate kinase (dCMP,GTP),nuclear (CYTK4n)
   dCMP + GTP ⇌ dCDP + GDP  (nucleus)
   Genes: CMPK1

77. Nucleoside-diphosphate kinase (ATP:dCDP), nuclear (NDPK7n), EC 2.7.4.6
   ATP(4-) + dCDP ⇌ dCTP + ADP  (nucleus)
   Genes: (NME2 and NME1) or (NME1 and NME2)

78. UMP kinase (dCTP),nuclear (UMPK6n)
   dCTP + UMP ⇌ dCDP + UDP  (nucleus)
   Genes: CMPK1

79. Nucleoside-diphosphate kinase (ATP:dGDP), nuclear (NDPK5n), EC 2.7.4.6
   ATP(4-) + dGDP ⇌ dGTP + ADP  (nucleus)
   Genes: (NME2 and NME1) or (NME1 and NME2)

80. UMP kinase (dGTP),nuclear (UMPK7n)
   dGTP + UMP ⇌ dGDP + UDP  (nucleus)
   Genes: CMPK1

81. Deoxyadenosine deaminase, extracellular (DADAe), EC 3.5.4.4
   H+ + H2O + 2-deoxyadenosine → Ammonium + Deoxyinosine  (extracellular space)
   Genes: ADA

82. Deoxycytidine kinase, nuclear (ATP) (DCK1n), EC 2.7.1.145, 2.7.1.213, 2.7.1.74
   ATP(4-) + Deoxycytidine ⇌ H+ + dCMP + ADP  (nucleus)
   Genes: DCK

83. Deoxycytidine kinase, nuclear (UTP) (DCK2n), EC 2.7.1.74
   UTP + Deoxycytidine ⇌ H+ + dCMP + UDP  (nucleus)
   Genes: DCK

84. Deoxycytidine deaminase, nuclear (DCYTDn), EC 3.5.4.5
   H2O + H+ + Deoxycytidine → Ammonium + Deoxyuridine  (nucleus)
   Genes: AICDA

85. Deoxyguanosine kinase (DGNSKm), EC 2.7.1.113, 2.7.1.145, 2.7.1.74
   ATP(4-) + Deoxyguanosine → H+ + ADP + dGMP  (mitochondrion)
   Genes: (DGUOK) or (DGUOK) or (DGUOK) or (DGUOK) or (DGUOK)

86. Deoxyguanylate kinase (dGMP:dATP) (mitochondrial) (DGK2m)
   dGMP + dATP ⇌ dGDP + dADP  (mitochondrion)

87. Nucleoside-diphosphate kinase, mitochondria (NDPK8m), EC 2.7.4.6
   ATP(4-) + dADP ⇌ ADP + dATP  (mitochondrion)
   Genes: NME4

88. Nucleoside-diphosphate kinase (ATP:dGDP), mitochondrial (NDPK5m), EC 2.7.4.6
   ATP(4-) + dGDP ⇌ ADP + dGTP  (mitochondrion)
   Genes: NME4

89. Deoxyuridine kinase (ATP:Deoxyuridine) (DURIK1), EC 2.7.1.145, 2.7.1.21
   ATP(4-) + Deoxyuridine → H+ + ADP + dUMP  (cytosol)
   Genes: (TK1) or (TK2)

90. Deoxyuridine phosphorylase (DURIPP), EC 2.4.2.1, 2.4.2.2, 2.4.2.3
   phosphate + Deoxyuridine ⇌ 2-Deoxy-D-ribose 1-phosphate + Uracil  (cytosol)
   Genes: (PNP) or (UPP2)

91. Guanylate cyclase (GUACYC), EC 4.6.1.1, 4.6.1.2
   GTP → 3,5-cyclic GMP(1-) + Diphosphate  (cytosol)
   Genes: (GUCY1A2 and GUCY1B1) or (NPR2) or (GUCY1A1 and GUCY1B2) or (GUCY2F) or (NPR2) or (GUCY2C) or (NPR1) or (GUCY1A2 and GUCY1B2) or (GUCY2D) or (GUCY1A1 and GUCY1B1)

92. 3',5'-cyclic-nucleotide phosphodiesterase (PDE4), EC 3.1.4.17, 3.1.4.35
   H2O + 3,5-cyclic GMP(1-) → H+ + GMP  (cytosol)
   Genes: (PDE3A) or (PDE6C) or (PDE9A) or (PDE11A) or (PDE9A) or (PDE1A) or (PDE9A) or (PDE9A) or (PDE5A) or (PDE10A) or (PDE9A) or (PDE6A and PDE6B and PDE6H) or (PDE3B) or (PDE9A) or (PDE9A) or (PDE1C) or (PDE1A) or (PDE2A) or (PDE9A) or (PDE1B) or (PDE9A) or (PDE9A) or (PDE9A) or (PDE5A) or (PDE9A) or (PDE9A) or (PDE9A) or (PDE9A) or (PDE3B) or (PDE5A) or (PDE9A) or (PDE6A and PDE6C and PDE6B and PDE6D and PDE6G) or (PDE9A)

93. Nucleoside-diphosphatase (UDP), endoplasmic reticulum (NDP7er), EC 3.1.3.2, 3.6.1.5, 3.6.1.6
   H2O + UDP → H+ + phosphate + UMP  (endoplasmic reticulum)

94. Nucleoside-diphosphatase (UDP), Golgi apparatus (NDP7g), EC 3.1.3.2, 3.6.1.5, 3.6.1.6
   UDP + H2O → H+ + phosphate + UMP  (Golgi apparatus)
   Genes: ENTPD4

95. Nucleoside-diphosphate kinase (ATP:GDP) (NDPK1), EC 2.7.4.6
   ATP(4-) + GDP ⇌ ADP + GTP  (cytosol)
   Genes: (NME3) or (NME6) or (NME2 and NME1) or (NME7) or (NME2 and NME1) or (NME7)

96. Nucleoside-diphosphate kinase (ATP dIDP) (NDPK10), EC 2.7.4.6
   ATP(4-) + dIDP ⇌ ADP + dITP  (cytosol)
   Genes: (NME3) or (NME2 and NME1) or (NME6) or (NME7) or (NME7) or (NME2 and NME1)

97. Nucleoside-diphosphate kinase (ATP:dIDP), nuclear (NDPK10n), EC 2.7.4.6
   ATP(4-) + dIDP ⇌ ADP + dITP  (nucleus)
   Genes: (NME2 and NME1) or (NME1 and NME2)

98. Nucleoside-diphosphate kinase (ATP:GDP), mitochondrial (NDPK1m), EC 2.7.4.6
   ATP(4-) + GDP ⇌ ADP + GTP  (mitochondrion)
   Genes: NME4

99. Nucleoside-diphosphate kinase (ATP:GDP), nuclear (NDPK1n), EC 2.7.4.6
   ATP(4-) + GDP ⇌ ADP + GTP  (nucleus)
   Genes: (NME2 and NME1) or (NME1 and NME2)

100. Nucleoside-diphosphate kinase (ATP:UDP) (NDPK2), EC 2.7.4.6
   ATP(4-) + UDP ⇌ ADP + UTP  (cytosol)
   Genes: (NME3) or (NME7) or (NME2 and NME1) or (NME6) or (NME2 and NME1) or (NME7)

101. CTP synthase  NH3 (CTPS1), EC 6.3.4.2
   Ammonium + ATP(4-) + UTP → 2 H+ + ADP + phosphate + CTP  (cytosol)
   Genes: CTPS1

102. UMP kinase (UTP) (UMPK3)
   UTP + UMP ⇌ 2 UDP  (cytosol)
   Genes: CMPK1

103. Nucleoside-diphosphate kinase (ATP:UDP), nuclear (NDPK2n), EC 2.7.4.6
   ATP(4-) + UDP ⇌ UTP + ADP  (nucleus)
   Genes: (NME2 and NME1) or (NME1 and NME2)

104. UMP kinase (UTP),nuclear (UMPK3n)
   UTP + UMP ⇌ 2 UDP  (nucleus)
   Genes: CMPK1

105. ATP:dTDP phosphotransferase, mitochondria (NDPK4m), EC 2.7.4.6
   ATP(4-) + dTDP ⇌ ADP + dTTP  (mitochondrion)
   Genes: NME4

106. Nucleoside-diphosphate kinase (ATP:dTDP), nuclear (NDPK4n), EC 2.7.4.6
   ATP(4-) + dTDP ⇌ ADP + dTTP  (nucleus)
   Genes: (NME2 and NME1) or (NME1 and NME2)

107. Nucleoside-diphosphate kinase (ATP:dUDP), nuclear (NDPK6n), EC 2.7.4.6
   ATP(4-) + dUDP ⇌ ADP + dUTP  (nucleus)
   Genes: (NME2 and NME1) or (NME1 and NME2)

108. DUTP diphosphatase, nuclear (DUTPDPn), EC 3.6.1.-, 3.6.1.23, 3.6.1.9
   H2O + dUTP → Diphosphate + H+ + dUMP  (nucleus)
   Genes: DUT

109. ATP:dCDP phosphotransferase, mitochondria (NDPK7m), EC 2.7.4.6
   ATP(4-) + dCDP ⇌ ADP + dCTP  (mitochondrion)
   Genes: NME4

110. Nucleoside diphosphate kinase  ATPIDP (NDPK9), EC 2.7.4.6
   ATP(4-) + IDP ⇌ ADP + ITP  (cytosol)
   Genes: (NME3) or (NME2 and NME1) or (NME6) or (NME7) or (NME7) or (NME2 and NME1)

111. Nucleoside-diphosphate kinase (ATP:IDP), nuclear (NDPK9n), EC 2.7.4.6
   ATP(4-) + IDP ⇌ ADP + ITP  (nucleus)
   Genes: (NME2 and NME1) or (NME1 and NME2)

112. 5'-nucleotidase (AMP) (NTD7), EC 3.1.3.5
   H2O + AMP → phosphate + Adenosine  (cytosol)
   Genes: (NT5C2) or (NT5C1B) or (NT5C1B)

113. Adenosine kinase (ADNK1), EC 2.7.1.20, 2.7.1.74
   ATP(4-) + Adenosine → H+ + ADP + AMP  (cytosol)
   Genes: (ADK) or (ADK)

114. Purine-nucleoside phosphorylase (Adenosine) (PUNP1), EC 2.4.2.1
   phosphate + Adenosine ⇌ Adenine + alpha-D-Ribose 1-phosphate  (cytosol)
   Genes: PNP

115. 5'-nucleotidase (dGMP) (NTD8), EC 3.1.3.5, 3.1.3.89
   H2O + dGMP → phosphate + Deoxyguanosine  (cytosol)
   Genes: (NT5C2) or (NT5C)

116. PDE4n
   3,5-cyclic GMP(1-) + H2O → H+ + GMP  (nucleus)
   Genes: PDE9A

117. Sulfate adenylyltransferase (SADT), EC 2.7.7.4
   H2O + ATP(4-) + Sulfate ⇌ 2 phosphate + Adenosine 5'-phosphosulfate  (cytosol)
   Genes: (PAPSS2) or (PAPSS1)

118. Adenylyl-sulfate kinase (ADSK), EC 2.7.1.25
   ATP(4-) + Adenosine 5'-phosphosulfate → H+ + ADP + 3'-Phosphoadenylyl sulfate  (cytosol)
   Genes: (PAPSS2) or (PAPSS1)

119. 3'-Phospho-5'-adenylyl sulfate 3'-phosphohydrolase (BPNT2), EC 3.1.3.7
   H2O + 3'-Phosphoadenylyl sulfate → phosphate + Adenosine 5'-phosphosulfate  (cytosol)
   Genes: BPNT1

120. Thymidine kinase (ATP:thymidine) (TMDK1), EC 2.7.1.145, 2.7.1.21
   ATP(4-) + Thymidine → H+ + ADP + dTMP  (cytosol)
   Genes: (TK2) or (TK1)

121. UMP kinase (UMPK), EC 2.7.4.14, 2.7.4.22, 2.7.4.4
   ATP(4-) + UMP ⇌ ADP + UDP  (cytosol)
   Genes: CMPK1

122. UMP kinase (GTP) (UMPK4)
   GTP + UMP ⇌ UDP + GDP  (cytosol)
   Genes: CMPK1

123. UMP kinase (GTP),nuclear (UMPK4n)
   GTP + UMP ⇌ UDP + GDP  (nucleus)
   Genes: CMPK1

124. UMP kinase  nuclear (UMPKn), EC 2.7.4.14, 2.7.4.22, 2.7.4.4
   ATP(4-) + UMP ⇌ UDP + ADP  (nucleus)
   Genes: CMPK1

125. Deoxyadenosine deaminase (DADA), EC 3.5.4.4
   H2O + H+ + 2-deoxyadenosine → Ammonium + Deoxyinosine  (cytosol)
   Genes: ADA

126. Deoxyadenosine kinase (DADNK), EC 2.7.1.145, 2.7.1.74, 2.7.1.76
   ATP(4-) + 2-deoxyadenosine → H+ + ADP + dAMP  (cytosol)

127. 5'-nucleotidase (dAMP) (NTD6), EC 3.1.3.5, 3.1.3.89
   H2O + dAMP → phosphate + 2-deoxyadenosine  (cytosol)
   Genes: NT5C2

128. Deoxyuridine kinase (ATP:Deoxyuridine), mitochondrial (DURIK1m), EC 2.7.1.145, 2.7.1.21
   ATP(4-) + Deoxyuridine → H+ + ADP + dUMP  (mitochondrion)
   Genes: TK2

129. 5'-nucleotidase (dUMP),mitochondrial (NTD1m), EC 3.1.3.5, 3.1.3.89
   H2O + dUMP → phosphate + Deoxyuridine  (mitochondrion)
   Genes: NT5M

130. Uridylate kinase (dUMP), mitochondrial (URIDK2m), EC 2.7.4.13, 2.7.4.4, 2.7.4.9
   ATP(4-) + dUMP ⇌ ADP + dUDP  (mitochondrion)

131. ATP:dUDP phosphotransferase, mitochondria (NDPK6m), EC 2.7.4.6
   ATP(4-) + dUDP ⇌ ADP + dUTP  (mitochondrion)
   Genes: NME4

132. DUTP diphosphatase (DUTPDPm), EC 3.6.1.-, 3.6.1.23, 3.6.1.9
   H2O + dUTP → H+ + Diphosphate + dUMP  (mitochondrion)
   Genes: DUT

133. 5'-nucleotidase (dTMP), mitochondrial (NTD5m), EC 3.1.3.35, 3.1.3.5, 3.1.3.89
   H2O + dTMP → phosphate + Thymidine  (mitochondrion)
   Genes: NT5M

134. Thymidine kinase (ATP:thymidine) (TMDK1m), EC 2.7.1.145, 2.7.1.21
   ATP(4-) + Thymidine → H+ + ADP + dTMP  (mitochondrion)
   Genes: TK2